Limosilactobacillus reuteri KUB-AC5 GSMM (r-kasidit/synbio-tutorial): Lysine biosynthesis
Organism: Limosilactobacillus reuteri
15 reactions and 15 genes.

- H2O + N-Succinyl-LL-2,6-diaminoheptanedioate -> LL-2,6-Diaminoheptanedioate + Succinate in the cytosol. succinyl-diaminopimelate desuccinylase (EC 3.5.1.18), encoded by AC5u0009GL000615 or AC5u0009GL001436 or AC5u0009GL001051 or AC5u0009GL000799. Rhea 22608, 22609; KEGG R02734; MetaNetX MNXR104300.
- LL-2,6-Diaminoheptanedioate <-> meso-2,6-Diaminoheptanedioate in the cytosol. diaminopimelate epimerase (EC 5.1.1.7), encoded by AC5u0009GL001354. Rhea 15393, 15394; KEGG R02735; MetaNetX MNXR97143.
- meso-2,6-Diaminoheptanedioate + H+ -> CO2 + L-Lysine in the cytosol. diaminopimelate decarboxylase (EC 4.1.1.20), encoded by AC5u0009GL001356. Rhea 15101, 15102; KEGG R00451; MetaNetX MNXR97141.
- H+ + L-Lysine -> 1,5-Diaminopentane + CO2 in the cytosol. lysine decarboxylase (EC 4.1.1.18), encoded by AC5u0009GL001169. Rhea 22352, 22353; KEGG R00462; MetaNetX MNXR101256.
- 2-Oxoglutarate + N6-Acetyl-LL-2,6-diaminoheptanedioate + H+ <-> N-Acetyl-L-2-amino-6-oxopimelate + L-Glutamate in the cytosol. acetyldiaminopimelate transaminase (EC 2.6.1.-), encoded by AC5u0009GL000055 or AC5u0009GL000419 or AC5u0009GL001361 or AC5u0009GL001591.
- Acetyl-CoA + H2O + 2,3,4,5-Tetrahydrodipicolinate <-> N-Acetyl-L-2-amino-6-oxopimelate + CoA in the cytosol. apolipoprotein N-acyl transferase (EC 2.3.1.89), encoded by AC5u0009GL001357.
- L-Aspartate 4-semialdehyde + Pyruvate -> 2,3-Dihydrodipicolinate + 2 H2O + H+ in the cytosol. dihydrodipicolinate synthase (EC 4.3.3.7), encoded by AC5u0009GL001359. MetaNetX MNXR97394.
- 2,3-Dihydrodipicolinate + H+ + NADPH -> NADP+ + 2,3,4,5-Tetrahydrodipicolinate in the cytosol. dihydrodipicolinate reductase (NADPH) (EC 1.3.1.26, 1.17.1.8), encoded by AC5u0009GL001360. MetaNetX MNXR97393.
- H2O + Succinyl-CoA + 2,3,4,5-Tetrahydrodipicolinate -> CoA + N-Succinyl-2-L-amino-6-oxoheptanedioate in the cytosol. tetrahydropicolinate succinylase (EC 2.3.1.117), encoded by AC5u0009GL001357. Rhea 17325, 17326; KEGG R04365; MetaNetX MNXR104806.
- N6-Acetyl-LL-2,6-diaminoheptanedioate + H2O + H+ -> LL-2,6-Diaminoheptanedioate + Acetate in the cytosol. acetyl-diaminopimelate deacetylase (EC 3.5.1.47), encoded by AC5u0009GL001358.
- 4-Methyl-2-oxopentanoate + L-Tyrosine -> 3-(4-Hydroxyphenyl)pyruvate + L-Leucine in the cytosol. Aromatic amino acid aminotransferase tyrosine, encoded by AC5u0009GL000055 or AC5u0009GL000419 or AC5u0009GL001361 or AC5u0009GL001591.
- Phenylpyruvate + L-Tyrosine <-> 3-(4-Hydroxyphenyl)pyruvate + L-Phenylalanine in the cytosol. Aromatic amino acid aminotransferase tyrosine, encoded by AC5u0009GL000055 or AC5u0009GL000419 or AC5u0009GL001361 or AC5u0009GL001591.
- 4-Methyl-2-oxopentanoate + L-Phenylalanine -> L-Leucine + Phenylpyruvate in the cytosol. Aromatic amino acid aminotransferase phenylalanine, encoded by AC5u0009GL000055 or AC5u0009GL000419 or AC5u0009GL001361 or AC5u0009GL001591.
- Indolepyruvate + L-Phenylalanine -> Phenylpyruvate + L-Tryptophan in the cytosol. Aromatic amino acid aminotransferase phenylalanine, encoded by AC5u0009GL000055 or AC5u0009GL000419 or AC5u0009GL001361 or AC5u0009GL001591.
- 4-Methyl-2-oxopentanoate + L-Tryptophan -> Indolepyruvate + L-Leucine in the cytosol. Aromatic amino acid aminotransferase tryptophan, encoded by AC5u0009GL000055 or AC5u0009GL000419 or AC5u0009GL001361 or AC5u0009GL001591.

Genes: AC5u0009GL000615, AC5u0009GL001436, AC5u0009GL001051, AC5u0009GL000799, AC5u0009GL001357, AC5u0009GL000055, AC5u0009GL000419, AC5u0009GL001361, AC5u0009GL001591, AC5u0009GL001356, AC5u0009GL001169, AC5u0009GL001360, AC5u0009GL001354, AC5u0009GL001359, AC5u0009GL001358